A KEGG organism pathway
Organism: Trichothermofontia sichuanensis (Prokaryotes > Bacteria > Cyanobacteriota > Trichothermofontia)
The steps and any description are KEGG's general ones. This genome's genes are matched to them by orthology.

Reaction sequence 1
(1) Acetyl-[acyl-carrier protein] + Malonyl-[acyl-carrier protein] => Acetoacetyl-[acp]. Acetyl-[acyl-carrier protein] + Malonyl-[acyl-carrier protein] <=> Acetoacetyl-[acp] + CO2 + Acyl-carrier protein (R04355, EC 2.3.1.179). Catalysed by 3-oxoacyl-[acyl-carrier-protein] synthase II: fabF (OOK60_00985).
(2) Acetoacetyl-[acp] => (3R)-3-Hydroxybutanoyl-[acyl-carrier protein]. (3R)-3-Hydroxybutanoyl-[acyl-carrier protein] + NADP+ <=> Acetoacetyl-[acp] + NADPH + H+ (R04533, EC 1.1.1.100). Catalysed by 3-oxoacyl-[acyl-carrier protein] reductase: fabG (OOK60_02340), tmpR (OOK60_18560).
(3) (3R)-3-Hydroxybutanoyl-[acyl-carrier protein] => But-2-enoyl-[acyl-carrier protein]. (3R)-3-Hydroxybutanoyl-[acyl-carrier protein] <=> But-2-enoyl-[acyl-carrier protein] + H2O (R04428, EC 4.2.1.59). Catalysed by 3-hydroxyacyl-[acyl-carrier-protein] dehydratase: fabZ (OOK60_08765).
(4) But-2-enoyl-[acyl-carrier protein] => Butyryl-[acp]. Butyryl-[acp] + NAD+ <=> But-2-enoyl-[acyl-carrier protein] + NADH + H+ (R04429, EC 1.3.1.9). Catalysed by enoyl-[acyl-carrier protein] reductase I: fabI (OOK60_10060). Alternatively: Butyryl-[acp] + NADP+ <=> But-2-enoyl-[acyl-carrier protein] + NADPH + H+ (R04430, EC 1.3.1.10). Catalysed by enoyl-[acyl-carrier protein] reductase I: fabI.
(5) Butyryl-[acp] + Malonyl-[acyl-carrier protein] => 3-Oxohexanoyl-[acp]. Butyryl-[acp] + Malonyl-[acyl-carrier protein] <=> 3-Oxohexanoyl-[acp] + CO2 + Acyl-carrier protein (R04952, EC 2.3.1.179). Catalysed by 3-oxoacyl-[acyl-carrier-protein] synthase II: fabF.
(6) 3-Oxohexanoyl-[acp] => (3R)-3-Hydroxyhexanoyl-[acyl-carrier protein]. (3R)-3-Hydroxyhexanoyl-[acyl-carrier protein] + NADP+ <=> 3-Oxohexanoyl-[acp] + NADPH + H+ (R04953, EC 1.1.1.100). Catalysed by 3-oxoacyl-[acyl-carrier protein] reductase: fabG, tmpR.
(7) (3R)-3-Hydroxyhexanoyl-[acyl-carrier protein] => trans-Hex-2-enoyl-[acp]. (3R)-3-Hydroxyhexanoyl-[acyl-carrier protein] <=> trans-Hex-2-enoyl-[acp] + H2O (R04954, EC 4.2.1.59). Catalysed by 3-hydroxyacyl-[acyl-carrier-protein] dehydratase: fabZ.
(8) trans-Hex-2-enoyl-[acp] => Hexanoyl-[acp]. Hexanoyl-[acp] + NAD+ <=> trans-Hex-2-enoyl-[acp] + NADH + H+ (R04955, EC 1.3.1.9). Catalysed by enoyl-[acyl-carrier protein] reductase I: fabI. Alternatively: Hexanoyl-[acp] + NADP+ <=> trans-Hex-2-enoyl-[acp] + NADPH + H+ (R04956, EC 1.3.1.10). Catalysed by enoyl-[acyl-carrier protein] reductase I: fabI.
(9) Hexanoyl-[acp] + Malonyl-[acyl-carrier protein] => 3-Oxooctanoyl-[acp]. Hexanoyl-[acp] + Malonyl-[acyl-carrier protein] <=> 3-Oxooctanoyl-[acp] + CO2 + Acyl-carrier protein (R04957, EC 2.3.1.179). Catalysed by 3-oxoacyl-[acyl-carrier-protein] synthase II: fabF.
(10) 3-Oxooctanoyl-[acp] => (3R)-3-Hydroxyoctanoyl-[acyl-carrier protein]. (3R)-3-Hydroxyoctanoyl-[acyl-carrier protein] + NADP+ <=> 3-Oxooctanoyl-[acp] + NADPH + H+ (R04536, EC 1.1.1.100). Catalysed by 3-oxoacyl-[acyl-carrier protein] reductase: fabG, tmpR.
(11) (3R)-3-Hydroxyoctanoyl-[acyl-carrier protein] => trans-Oct-2-enoyl-[acp]. (3R)-3-Hydroxyoctanoyl-[acyl-carrier protein] <=> trans-Oct-2-enoyl-[acp] + H2O (R04537, EC 4.2.1.59). Catalysed by 3-hydroxyacyl-[acyl-carrier-protein] dehydratase: fabZ.
(12) trans-Oct-2-enoyl-[acp] => Octanoyl-[acp]. Octanoyl-[acp] + NAD+ <=> trans-Oct-2-enoyl-[acp] + NADH + H+ (R04958, EC 1.3.1.9). Catalysed by enoyl-[acyl-carrier protein] reductase I: fabI. Alternatively: Octanoyl-[acp] + NADP+ <=> trans-Oct-2-enoyl-[acp] + NADPH + H+ (R04959, EC 1.3.1.10). Catalysed by enoyl-[acyl-carrier protein] reductase I: fabI.
(13) Octanoyl-[acp] + Malonyl-[acyl-carrier protein] => 3-Oxodecanoyl-[acp]. Octanoyl-[acp] + Malonyl-[acyl-carrier protein] <=> 3-Oxodecanoyl-[acp] + CO2 + Acyl-carrier protein (R04960, EC 2.3.1.179). Catalysed by 3-oxoacyl-[acyl-carrier-protein] synthase II: fabF.
(14) 3-Oxodecanoyl-[acp] => (3R)-3-Hydroxydecanoyl-[acyl-carrier protein]. (3R)-3-Hydroxydecanoyl-[acyl-carrier protein] + NADP+ <=> 3-Oxodecanoyl-[acp] + NADPH (R04534, EC 1.1.1.100). Catalysed by 3-oxoacyl-[acyl-carrier protein] reductase: fabG, tmpR.
(15) (3R)-3-Hydroxydecanoyl-[acyl-carrier protein] => trans-Dec-2-enoyl-[acp]. (3R)-3-Hydroxydecanoyl-[acyl-carrier protein] <=> trans-Dec-2-enoyl-[acp] + H2O (R04535, EC 4.2.1.59). Catalysed by 3-hydroxyacyl-[acyl-carrier-protein] dehydratase: fabZ.
(16) trans-Dec-2-enoyl-[acp] => Decanoyl-[acp]. Decanoyl-[acp] + NAD+ <=> trans-Dec-2-enoyl-[acp] + NADH + H+ (R04961, EC 1.3.1.9). Catalysed by enoyl-[acyl-carrier protein] reductase I: fabI. Alternatively: Decanoyl-[acp] + NADP+ <=> trans-Dec-2-enoyl-[acp] + NADPH + H+ (R04962, EC 1.3.1.10). Catalysed by enoyl-[acyl-carrier protein] reductase I: fabI.
(17) Decanoyl-[acp] + Malonyl-[acyl-carrier protein] => 3-Oxododecanoyl-[acp]. Decanoyl-[acp] + Malonyl-[acyl-carrier protein] <=> 3-Oxododecanoyl-[acp] + CO2 + Acyl-carrier protein (R04963, EC 2.3.1.179). Catalysed by 3-oxoacyl-[acyl-carrier-protein] synthase II: fabF.
(18) 3-Oxododecanoyl-[acp] => (3R)-3-Hydroxydodecanoyl-[acyl-carrier protein]. (3R)-3-Hydroxydodecanoyl-[acyl-carrier protein] + NADP+ <=> 3-Oxododecanoyl-[acp] + NADPH + H+ (R04964, EC 1.1.1.100). Catalysed by 3-oxoacyl-[acyl-carrier protein] reductase: fabG, tmpR.
(19) (3R)-3-Hydroxydodecanoyl-[acyl-carrier protein] => trans-Dodec-2-enoyl-[acp]. (3R)-3-Hydroxydodecanoyl-[acyl-carrier protein] <=> trans-Dodec-2-enoyl-[acp] + H2O (R04965, EC 4.2.1.59). Catalysed by 3-hydroxyacyl-[acyl-carrier-protein] dehydratase: fabZ.
(20) trans-Dodec-2-enoyl-[acp] => Dodecanoyl-[acyl-carrier protein]. Dodecanoyl-[acyl-carrier protein] + NAD+ <=> trans-Dodec-2-enoyl-[acp] + NADH + H+ (R04724, EC 1.3.1.9). Catalysed by enoyl-[acyl-carrier protein] reductase I: fabI. Alternatively: Dodecanoyl-[acyl-carrier protein] + NADP+ <=> trans-Dodec-2-enoyl-[acp] + NADPH + H+ (R04725, EC 1.3.1.10). Catalysed by enoyl-[acyl-carrier protein] reductase I: fabI.
(21) Dodecanoyl-[acyl-carrier protein] + Malonyl-[acyl-carrier protein] => 3-Oxotetradecanoyl-[acp]. Dodecanoyl-[acyl-carrier protein] + Malonyl-[acyl-carrier protein] <=> 3-Oxotetradecanoyl-[acp] + CO2 + Acyl-carrier protein (R04726, EC 2.3.1.179). Catalysed by 3-oxoacyl-[acyl-carrier-protein] synthase II: fabF.
(22) 3-Oxotetradecanoyl-[acp] => (3R)-3-Hydroxytetradecanoyl-[acyl-carrier protein]. (3R)-3-Hydroxytetradecanoyl-[acyl-carrier protein] + NADP+ <=> 3-Oxotetradecanoyl-[acp] + NADPH + H+ (R04566, EC 1.1.1.100). Catalysed by 3-oxoacyl-[acyl-carrier protein] reductase: fabG, tmpR.
(23) (3R)-3-Hydroxytetradecanoyl-[acyl-carrier protein] => trans-Tetradec-2-enoyl-[acp]. (3R)-3-Hydroxytetradecanoyl-[acyl-carrier protein] <=> trans-Tetradec-2-enoyl-[acp] + H2O (R04568, EC 4.2.1.59). Catalysed by 3-hydroxyacyl-[acyl-carrier-protein] dehydratase: fabZ.
(24) trans-Tetradec-2-enoyl-[acp] => Tetradecanoyl-[acp]. Tetradecanoyl-[acp] + NAD+ <=> trans-Tetradec-2-enoyl-[acp] + NADH + H+ (R04966, EC 1.3.1.9). Catalysed by enoyl-[acyl-carrier protein] reductase I: fabI. Alternatively: Tetradecanoyl-[acp] + NADP+ <=> trans-Tetradec-2-enoyl-[acp] + NADPH + H+ (R04967, EC 1.3.1.10). Catalysed by enoyl-[acyl-carrier protein] reductase I: fabI.
(25) Tetradecanoyl-[acp] + Malonyl-[acyl-carrier protein] => 3-Oxohexadecanoyl-[acp]. Tetradecanoyl-[acp] + Malonyl-[acyl-carrier protein] <=> 3-Oxohexadecanoyl-[acp] + CO2 + Acyl-carrier protein (R04968, EC 2.3.1.179). Catalysed by 3-oxoacyl-[acyl-carrier-protein] synthase II: fabF.
(26) 3-Oxohexadecanoyl-[acp] => (3R)-3-Hydroxypalmitoyl-[acyl-carrier protein]. (3R)-3-Hydroxypalmitoyl-[acyl-carrier protein] + NADP+ <=> 3-Oxohexadecanoyl-[acp] + NADPH + H+ (R04543, EC 1.1.1.100). Catalysed by 3-oxoacyl-[acyl-carrier protein] reductase: fabG, tmpR.
(27) (3R)-3-Hydroxypalmitoyl-[acyl-carrier protein] => trans-Hexadec-2-enoyl-[acp]. (3R)-3-Hydroxypalmitoyl-[acyl-carrier protein] <=> trans-Hexadec-2-enoyl-[acp] + H2O (R04544, EC 4.2.1.59). Catalysed by 3-hydroxyacyl-[acyl-carrier-protein] dehydratase: fabZ.
(28) trans-Hexadec-2-enoyl-[acp] => Hexadecanoyl-[acp]. Hexadecanoyl-[acp] + NAD+ <=> trans-Hexadec-2-enoyl-[acp] + NADH + H+ (R04969, EC 1.3.1.9). Catalysed by enoyl-[acyl-carrier protein] reductase I: fabI. Alternatively: Hexadecanoyl-[acp] + NADP+ <=> trans-Hexadec-2-enoyl-[acp] + NADPH + H+ (R04970, EC 1.3.1.10). Catalysed by enoyl-[acyl-carrier protein] reductase I: fabI.

Reaction sequence 2 (genes listed for only part of it)
(1) Acetyl-CoA => Malonyl-CoA. ATP + Acetyl-CoA + HCO3- <=> ADP + Orthophosphate + Malonyl-CoA (R00742, EC 6.4.1.2). Catalysed by acetyl-CoA carboxylase, biotin carboxylase subunit: accC (OOK60_01590); acetyl-CoA carboxylase carboxyl transferase subunit alpha: OOK60_04755; acetyl-CoA carboxylase carboxyl transferase subunit beta: accD (OOK60_02210); acetyl-CoA carboxylase biotin carboxyl carrier protein: accB (OOK60_18850).
(2) Malonyl-CoA => Malonyl-[acyl-carrier protein]. Malonyl-CoA + Acyl-carrier protein <=> CoA + Malonyl-[acyl-carrier protein] (R01626, EC 2.3.1.39). Catalysed by [acyl-carrier-protein] S-malonyltransferase: fabD (OOK60_01335).
(3) From the substrate of step 1: Acetyl-CoA => Acetyl-[acyl-carrier protein]. Reaction R01624. No gene is listed for this step.
(4) Acetyl-[acyl-carrier protein] + Malonyl-[acyl-carrier protein] => Acetoacetyl-[acp]. Reaction R04355 (fabF), as in step 1 of reaction sequence 1.
  Alternative to steps 3-4: Acetyl-CoA + Malonyl-[acyl-carrier protein] => Acetoacetyl-[acp]. Acetyl-CoA + Malonyl-[acyl-carrier protein] <=> Acetoacetyl-[acp] + CoA + CO2 (R10707, EC 2.3.1.180). Catalysed by 3-oxoacyl-[acyl-carrier-protein] synthase III: OOK60_12365.

Further reactions
  Hexadecanoic acid => Palmitoyl-CoA. ATP + Hexadecanoic acid + CoA <=> AMP + Palmitoyl-CoA + Diphosphate (R01280, EC 6.2.1.3). Catalysed by long-chain-fatty-acid---CoA ligase: OOK60_04145.
  Hexadecanoyl-[acp] => 3-Oxostearoyl-[acp]. Hexadecanoyl-[acp] + Malonyl-[acyl-carrier protein] <=> 3-Oxostearoyl-[acp] + Acyl-carrier protein + CO2 (R07762, EC 2.3.1.179). Catalysed by 3-oxoacyl-[acyl-carrier-protein] synthase II: fabF.
  3-Oxostearoyl-[acp] => (3R)-3-Hydroxyoctadecanoyl-[acyl-carrier protein]. 3-Oxostearoyl-[acp] + NADPH + H+ <=> (3R)-3-Hydroxyoctadecanoyl-[acyl-carrier protein] + NADP+ (R07763, EC 1.1.1.100). Catalysed by 3-oxoacyl-[acyl-carrier protein] reductase: fabG, tmpR.
  (3R)-3-Hydroxyoctadecanoyl-[acyl-carrier protein] => (2E)-Octadecenoyl-[acp]. (3R)-3-Hydroxyoctadecanoyl-[acyl-carrier protein] <=> (2E)-Octadecenoyl-[acp] + H2O (R07764, EC 2.3.1.-, 4.2.1.-). Catalysed by 3-hydroxyacyl-[acyl-carrier-protein] dehydratase: fabZ.
  (2E)-Octadecenoyl-[acp] => Octadecanoyl-[acyl-carrier protein]. (2E)-Octadecenoyl-[acp] + NADH + H+ <=> Octadecanoyl-[acyl-carrier protein] + NAD+ (R07765, EC 1.3.1.9). Catalysed by enoyl-[acyl-carrier protein] reductase I: fabI.

This pathway is Fatty acid metabolism - Trichothermofontia sichuanensis.
KEGG pathway tsz01212
Class: Pathway map

Modules complete in this genome
  beta-Oxidation, acyl-CoA synthesis (M00086)
  Fatty acid biosynthesis, initiation (M00082)
  Fatty acid biosynthesis, elongation (M00083)
